One subsystem of AGORA2 Salmonella enterica subsp enterica serovar Agona str 34 H 09, a genome-scale metabolic model of Salmonella enterica subsp enterica serovar Agona str 34 H 09, version 2.01: 9 reactions and 11 genes.

1. Ferrochelatase, Cytosol
   Fe2+ + Protoporphyrin -> 2 H+ + Protoheme  (cytosol)
   Genes: SA34_RS09205

2. Heme O synthase, EC 2.5.1.-
   Farnesyl diphosphate + H2O + Protoheme -> Heme O + Diphosphate  (cytosol)
   Genes: SA34_RS08965

3. glutamate-1-semialdehyde aminotransferase, EC 5.4.3.8
   L-Glutamate 1-semialdehyde <-> 5-Amino-4-oxopentanoate  (cytosol)
   Genes: SA34_RS24690

4. Porphobilinogen Synthase, EC 4.2.1.24
   2 5-Amino-4-oxopentanoate -> 2 H2O + H+ + Porphobilinogen  (cytosol)
   Genes: SA34_RS08645

5. Hydroxymethylbilane Synthase, EC 2.5.1.61, 4.3.1.8
   H2O + 4 Porphobilinogen -> Hydroxymethylbilane + 4 Ammonium  (cytosol)
   Genes: SA34_RS24005

6. Uroporphyrinogen-Iii Synthase, EC 4.2.1.75
   Hydroxymethylbilane -> H2O + Uroporphyrinogen III  (cytosol)
   Genes: (WP_000025495.1 or SA34_RS24010) or (SA34_RS08635 or WP_000107078.1)

7. Uroporphyrinogen Decarboxylase (Uroporphyrinogen Iii), EC 4.1.1.37
   4 H+ + Uroporphyrinogen III -> 4 CO2 + Coproporphyrinogen III  (cytosol)
   Genes: SA34_RS28445

8. Coproporphyrinogen Oxidase (O2 Required), EC 1.3.3.3
   Coproporphyrinogen III + 2 H+ + O2 -> 2 CO2 + 2 H2O + Protoporphyrinogen IX  (cytosol)
   Genes: SA34_RS16000

9. uroporphyrinogen decarboxylase (uroporphyrinogen I), EC 4.1.1.37
   UroporphyrinogenI + 4 H+ -> 4 CO2 + Coproporphyrinogen I  (cytosol)
   Genes: SA34_RS28445

Genes: SA34_RS16000, SA34_RS09205, SA34_RS24690, SA34_RS08965, SA34_RS24005, SA34_RS08645, WP_000025495.1, SA34_RS24010, SA34_RS08635, WP_000107078.1, SA34_RS28445

Subsystem: Heme synthesis